Thermotoga_maritima_MSB8_SEED_model (Waschina/gapseqEval): Terpenoid backbone biosynthesis
Organism: Thermotoga maritima MSB8
13 reactions and 10 genes.
The model file names no subsystems; reactions are grouped by the subsystem or pathway that their identifiers have in BiGG, VMH, KEGG or MetaCyc, so a group may be only a fragment of its pathway.

- NADPH + H+ + 1-Hydroxy-2-methyl-2-butenyl 4-diphosphate => H2O + NADP + DMAPP in the cytosol_0. dimethyallyl diphosphate:NADP+ oxidoreductase (EC 1.17.1.2), encoded by fig|243274.17.peg.1450.
- Isopentenyldiphosphate + DMAPP => PPi + H+ + Geranyldiphosphate in the cytosol_0. Dimethylallyl-diphosphate:isopentenyl-diphosphate (EC 2.5.1.1), encoded by unknown gene and fig|243274.17.peg.159 and fig|243274.17.peg.1545 and unknown gene.
- Isopentenyldiphosphate + Geranyldiphosphate => PPi + H+ + Farnesyldiphosphate in the cytosol_0. Geranyl-diphosphate:isopentenyl-diphosphate geranyltrans-transferase (EC 2.5.1.10), encoded by (unknown gene and fig|243274.17.peg.159 and unknown gene and fig|243274.17.peg.1545) or fig|243274.17.peg.159.
- Isopentenyldiphosphate + Farnesyldiphosphate => PPi + H+ + Geranylgeranyl diphosphate in the cytosol_0. trans trans Farnesyl diphosphate isopentenyl diphosphate farnesyltranstransferase (EC 2.5.1.29), encoded by fig|243274.17.peg.1545 or fig|243274.17.peg.1563.
- 8 Isopentenyldiphosphate + Farnesyldiphosphate <=> 8 PPi + 8 H+ + Bactoprenyl diphosphate in the cytosol_0. Undecaprenyl diphosphate synthase (EC 2.5.1.31), encoded by fig|243274.17.peg.1405.
- NADP + 2-C-methyl-D-erythritol4-phosphate <=> NADPH + H+ + 1-deoxy-D-xylulose5-phosphate in the cytosol_0. 1-Deoxy-D-xylulose-5-phosphate isomeroreductase (EC 1.1.1.267), encoded by fig|243274.17.peg.890.
- NADH + H+ + 1-Hydroxy-2-methyl-2-butenyl 4-diphosphate => H2O + NAD + DMAPP in the cytosol_0. 1-hydroxy-2-methyl-2-(E)-butenyl 4-diphosphate reductase (dmpp) (EC 1.17.1.2), encoded by fig|243274.17.peg.1450.
- ATP + Mevalonic acid <=> ADP + H+ + 5-phosphomevalonate in the cytosol_0. ATP:(R)-mevalonate 5-phosphotransferase (EC 2.7.1.36), encoded by fig|243274.17.peg.293.
- NADH + H+ + 1-Hydroxy-2-methyl-2-butenyl 4-diphosphate => H2O + NAD + Isopentenyldiphosphate in the cytosol_0. isopentenyl diphosphate NAD plus oxidoreductase (EC 1.17.1.2), encoded by fig|243274.17.peg.1450.
- CTP + 2-C-methyl-D-erythritol4-phosphate <=> PPi + 4--cytidine5-diphospho-2-C-methyl-D-erythritol in the cytosol_0. CTP: 2-C-Methyl-D-erythritol 4-phosphate cytidylyltransferase (EC 2.7.7.60), encoded by fig|243274.17.peg.1400.
- ATP + 4--cytidine5-diphospho-2-C-methyl-D-erythritol <=> ADP + H+ + 2-phospho-4--cytidine5-diphospho-2-C-methyl-D-erythritol in the cytosol_0. ATP 4 Cytidine 5 diphospho 2 C methyl D erythritol 2 phosphotransferase (EC 2.7.1.148), encoded by fig|243274.17.peg.1390.
- 2-phospho-4--cytidine5-diphospho-2-C-methyl-D-erythritol <=> CMP + 2-C-methyl-D-erythritol2-4-cyclodiphosphate in the cytosol_0. 2 Phospho 4 cytidine 5 diphospho 2 C methyl D erythritol CMP lyase cyclizing (EC 4.6.1.12), encoded by fig|243274.17.peg.648.
- NADPH + H+ + 1-Hydroxy-2-methyl-2-butenyl 4-diphosphate => H2O + NADP + Isopentenyldiphosphate in the cytosol_0. isopentenyl-diphosphate:NAD(P)+ oxidoreductase (EC 1.17.1.2), encoded by fig|243274.17.peg.1450.

Genes: fig|243274.17.peg.1450, fig|243274.17.peg.1545, fig|243274.17.peg.1563, fig|243274.17.peg.890, fig|243274.17.peg.648, fig|243274.17.peg.1390, fig|243274.17.peg.293, fig|243274.17.peg.1400, fig|243274.17.peg.159, fig|243274.17.peg.1405